Reactions with no subsystem in Pantoea rwandensis (part 2 of 2)
Subsystem of KBase model GCF_000759475.1, a genome-scale metabolic model of Pantoea rwandensis. It holds 220 reactions and 192 genes.

108. 4-methyl-hexanoyl-ACP:malonyl-[acyl-carrier-protein] C-acyltransferase (decarboxylating), EC 2.3.1.0
   Malonyl-acyl-carrierprotein- + 4-methyl-hexanoyl-ACP -> CO2 + ACP + 6-methyl-3-oxo-octanoyl-ACP  (cytosol)
   Genes: LH22_RS05805 and LH22_RS14355 and LH22_RS14335

109. 6-methyl-3-oxo-octanoyl-ACP:NADP+ oxidoreductase, EC 1.1.1.0
   NADPH + H+ + 6-methyl-3-oxo-octanoyl-ACP <-> NADP + 6-methyl-3-hydroxy-octanoyl-ACP  (cytosol)
   Genes: LH22_RS13710 and LH22_RS00300 and LH22_RS14345

110. 6-methyl-3-hydroxy-octanoyl-ACP hydro-lyase, EC 4.2.1.0
   6-methyl-3-hydroxy-octanoyl-ACP -> H2O + 6-methyl-trans-oct-2-enoyl-ACP  (cytosol)

111. 6-methyl-trans-oct-2-enoyl-ACP:NAD+ oxidoreductase (A-specific), EC 1.3.1.0
   NADH + H+ + 6-methyl-trans-oct-2-enoyl-ACP -> NAD + 6-methyl-octanoyl-ACP  (cytosol)
   Genes: LH22_RS11680

112. 6-methyl-octanoyl-ACP:malonyl-[acyl-carrier-protein] C-acyltransferase (decarboxylating), EC 2.3.1.0
   Malonyl-acyl-carrierprotein- + 6-methyl-octanoyl-ACP -> CO2 + ACP + 8-methyl-3-oxo-decanoyl-ACP  (cytosol)
   Genes: LH22_RS05805 and LH22_RS14355 and LH22_RS14335

113. 8-methyl-3-oxo-decanoyl-ACP:NADP+ oxidoreductase, EC 1.1.1.0
   NADPH + H+ + 8-methyl-3-oxo-decanoyl-ACP <-> NADP + 8-methyl-3-hydroxy-decanoyl-ACP  (cytosol)
   Genes: LH22_RS13710 and LH22_RS00300 and LH22_RS14345

114. 8-methyl-3-hydroxy-decanoyl-ACP hydro-lyase, EC 4.2.1.0
   8-methyl-3-hydroxy-decanoyl-ACP -> H2O + 8-methyl-trans-dec-2-enoyl-ACP  (cytosol)

115. 8-methyl-trans-dec-2-enoyl-ACP:NAD+ oxidoreductase (A-specific), EC 1.3.1.0
   NADH + H+ + 8-methyl-trans-dec-2-enoyl-ACP -> NAD + 8-methyl-decanoyl-ACP  (cytosol)
   Genes: LH22_RS11680

116. 8-methyl-decanoyl-ACP:malonyl-[acyl-carrier-protein] C-acyltransferase (decarboxylating), EC 2.3.1.0
   Malonyl-acyl-carrierprotein- + 8-methyl-decanoyl-ACP -> CO2 + ACP + 10-methyl-3-oxo-dodecanoyl-ACP  (cytosol)
   Genes: LH22_RS14335 and LH22_RS14355 and LH22_RS05805

117. 10-methyl-3-oxo-dodecanoyl-ACP:NADP+ oxidoreductase, EC 1.1.1.0
   NADPH + H+ + 10-methyl-3-oxo-dodecanoyl-ACP <-> NADP + 10-methyl-3-hydroxy-dodecanoyl-ACP  (cytosol)
   Genes: LH22_RS13710 and LH22_RS00300 and LH22_RS14345

118. 10-methyl-3-hydroxy-dodecanoyl-ACP hydro-lyase, EC 4.2.1.0
   10-methyl-3-hydroxy-dodecanoyl-ACP -> H2O + 10-methyl-trans-dodec-2-enoyl-ACP  (cytosol)

119. 10-methyl-trans-dodec-2-enoyl-ACP:NAD+ oxidoreductase (A-specific), EC 1.3.1.0
   NADH + H+ + 10-methyl-trans-dodec-2-enoyl-ACP -> NAD + 10-methyl-dodecanoyl-ACP  (cytosol)
   Genes: LH22_RS11680

120. 10-methyl-dodecanoyl-ACP:malonyl-[acyl-carrier-protein] C-acyltransferase (decarboxylating), EC 2.3.1.0
   Malonyl-acyl-carrierprotein- + 10-methyl-dodecanoyl-ACP -> CO2 + ACP + 12-methyl-3-oxo-tetra-decanoyl-ACP  (cytosol)
   Genes: LH22_RS05805 and LH22_RS14355 and LH22_RS14335

121. 12-methyl-3-oxo-tetra-decanoyl-ACP:NADP+ oxidoreductase, EC 1.1.1.0
   NADPH + H+ + 12-methyl-3-oxo-tetra-decanoyl-ACP <-> NADP + 12-methyl-3-hydroxy-tetra-decanoyl-ACP  (cytosol)
   Genes: LH22_RS13710 and LH22_RS00300 and LH22_RS14345

122. 12-methyl-3-hydroxy-tetra-decanoyl-ACP hydro-lyase, EC 4.2.1.0
   12-methyl-3-hydroxy-tetra-decanoyl-ACP -> H2O + 12-methyl-trans-tetra-dec-2-enoyl-ACP  (cytosol)

123. 12-methyl-trans-tetra-dec-2-enoyl-ACP:NAD+ oxidoreductase (A-specific), EC 1.3.1.0
   NADH + H+ + 12-methyl-trans-tetra-dec-2-enoyl-ACP -> NAD + 12-methyl-tetra-decanoyl-ACP  (cytosol)
   Genes: LH22_RS11680

124. 12-methyl-tetra-decanoyl-ACP:malonyl-[acyl-carrier-protein] C-acyltransferase (decarboxylating), EC 2.3.1.0
   Malonyl-acyl-carrierprotein- + 12-methyl-tetra-decanoyl-ACP -> CO2 + ACP + 14-methyl-3-oxo-hexa-decanoyl-ACP  (cytosol)
   Genes: LH22_RS05805 and LH22_RS14355 and LH22_RS14335

125. 14-methyl-3-oxo-hexa-decanoyl-ACP:NADP+ oxidoreductase, EC 1.1.1.0
   NADPH + H+ + 14-methyl-3-oxo-hexa-decanoyl-ACP <-> NADP + 14-methyl-3-hydroxy-hexa-decanoyl-ACP  (cytosol)
   Genes: LH22_RS14345 and LH22_RS00300 and LH22_RS13710

126. 14-methyl-3-hydroxy-hexa-decanoyl-ACP hydro-lyase, EC 4.2.1.0
   14-methyl-3-hydroxy-hexa-decanoyl-ACP -> H2O + 14-methyl-trans-hexa-dec-2-enoyl-ACP  (cytosol)

127. 14-methyl-trans-hexa-dec-2-enoyl-ACP:NAD+ oxidoreductase (A-specific), EC 1.3.1.0
   NADH + H+ + 14-methyl-trans-hexa-dec-2-enoyl-ACP -> NAD + 14-methyl-hexa-decanoyl-ACP  (cytosol)
   Genes: LH22_RS11680

128. anteisoheptadecanoyl-lipoteichoic acid synthesis (n=24), linked, N-acetylglucosamine substituted, EC 2.7.8.-
   24 UDP-N-acetylglucosamine + Anteisoheptadecanoyllipoteichoic acid (n=24), linked, unsubstituted <-> 24 UDP + Anteisoheptadecanoyllipoteichoic acid (n=24), linked, N-acetyl-D-glucosamine  (cytosol)
   Genes: LH22_RS01535

129. citrate hydroxymutase, EC 4.2.1.3
   Citrate <-> Isocitrate  (cytosol)
   Genes: LH22_RS18205 and LH22_RS11585

130. DNA replication
   -> DNA replication  (cytosol)
   Genes: LH22_RS02210 and LH22_RS05325 and LH22_RS08215 and LH22_RS16405 and LH22_RS02930 and LH22_RS00090 and LH22_RS05385 and LH22_RS02200 and LH22_RS01405 and LH22_RS00625 and LH22_RS05220 and LH22_RS02215 and LH22_RS07870 and LH22_RS17890 and LH22_RS16885 and LH22_RS11570 and LH22_RS14315 and LH22_RS08845

131. rxn12008, EC 2.5.1.-
   Isopentenyldiphosphate + all-trans-Heptaprenyl diphosphate -> PPi + H+ + Farnesylfarnesylgeraniol  (cytosol)
   Genes: LH22_RS19330

132. aminopeptidase, EC 3.4.13.18
   H2O + gly-asp-L <-> Glycine + L-Aspartate  (cytosol)
   Genes: LH22_RS17970 or LH22_RS19030 or LH22_RS15020 or LH22_RS17565 or LH22_RS15430 or LH22_RS07675 or LH22_RS15430

133. Gly-Phe aminopeptidase, EC 3.4.11.2
   H2O + Gly-Phe <-> Glycine + L-Phenylalanine  (cytosol)
   Genes: LH22_RS17970 or LH22_RS19030 or LH22_RS15020 or LH22_RS17565 or LH22_RS15430 or LH22_RS07675 or LH22_RS15430

134. aminopeptidase, EC 3.4.13.18
   H2O + L-alanylglycine <-> Glycine + L-Alanine  (cytosol)
   Genes: LH22_RS17970 or LH22_RS19030 or LH22_RS15020 or LH22_RS17565 or LH22_RS15430 or LH22_RS07675 or LH22_RS15430

135. Gly-Try aminopeptidase, EC 3.4.11.2
   H2O + Gly-Tyr <-> Glycine + L-Tyrosine  (cytosol)
   Genes: LH22_RS17970 or LH22_RS19030 or LH22_RS15020 or LH22_RS17565 or LH22_RS15430 or LH22_RS07675 or LH22_RS15430

136. aminopeptidase, EC 3.4.13.18
   H2O + Gly-Gln <-> Glycine + L-Glutamine  (cytosol)
   Genes: LH22_RS17970 or LH22_RS19030 or LH22_RS15020 or LH22_RS17565 or LH22_RS15430 or LH22_RS07675 or LH22_RS15430

137. Gly-Cys aminopeptidase, EC 3.4.11.2
   H2O + Gly-Cys <-> Glycine + L-Cysteine  (cytosol)
   Genes: LH22_RS17970 or LH22_RS19030 or LH22_RS15020 or LH22_RS17565 or LH22_RS15430 or LH22_RS07675 or LH22_RS15430

138. methionyl aminopeptidase
   H2O + gly-glu-L <-> L-Glutamate + Glycine  (cytosol)
   Genes: LH22_RS17970 or LH22_RS19030 or LH22_RS15020 or LH22_RS17565 or LH22_RS15430 or LH22_RS07675 or LH22_RS15430

139. 10-Formyltetrahydrofolate:L-glutamate ligase (ADP-forming), EC 6.3.2.12, 6.3.2.17
   ATP + L-Glutamate + 10-Formyltetrahydrofolate -> ADP + Phosphate + H+ + 10-Formyl-THF-L-glutamate  (cytosol)
   Genes: LH22_RS08605

140. methionyl aminopeptidase
   H2O + ala-L-glu-L <-> L-Glutamate + L-Alanine  (cytosol)
   Genes: LH22_RS17970 or LH22_RS19030 or LH22_RS15020 or LH22_RS17565 or LH22_RS15430 or LH22_RS07675 or LH22_RS15430

141. 4-Hydroxy-L-glutamate:2-oxoglutarate aminotransferase, EC 2.6.1.23
   2-Oxoglutarate + 4-Hydroxy-L-glutamate <-> L-Glutamate + 4-Hydroxy-2-oxoglutarate  (cytosol)
   Genes: LH22_RS01115 and LH22_RS15040 and LH22_RS00195 and LH22_RS08555 and LH22_RS18960 and LH22_RS12110 and LH22_RS16490 and LH22_RS02105 and LH22_RS03140 and LH22_RS05465

142. gamma-glutamyltranspeptidase family protein, EC 2.3.2.2
   L-Glutamate + H+ + L-3-Cyanoalanine -> H2O + CO2 + gamma-Glutamyl-3-aminopropiononitrile  (cytosol)
   Genes: LH22_RS01805 and LH22_RS00815 and LH22_RS17705

143. methionyl aminopeptidase
   H2O + ala-L-Thr-L <-> L-Alanine + L-Threonine  (cytosol)
   Genes: LH22_RS17970 or LH22_RS19030 or LH22_RS15020 or LH22_RS17565 or LH22_RS15430 or LH22_RS07675 or LH22_RS15430

144. aminopeptidase, EC 3.4.13.18
   H2O + Ala-Gln <-> L-Alanine + L-Glutamine  (cytosol)
   Genes: LH22_RS17970 or LH22_RS19030 or LH22_RS15020 or LH22_RS17565 or LH22_RS15430 or LH22_RS07675 or LH22_RS15430

145. aminopeptidase, EC 3.4.13.18
   H2O + ala-L-asp-L <-> L-Alanine + L-Aspartate  (cytosol)
   Genes: LH22_RS17970 or LH22_RS19030 or LH22_RS15020 or LH22_RS17565 or LH22_RS15430 or LH22_RS07675 or LH22_RS15430

146. aminopeptidase, EC 3.4.13.18
   H2O + Ala-His <-> L-Alanine + L-Histidine  (cytosol)
   Genes: LH22_RS17970 or LH22_RS19030 or LH22_RS15020 or LH22_RS17565 or LH22_RS15430 or LH22_RS07675 or LH22_RS15430

147. methionyl aminopeptidase
   H2O + H+ + met-L-ala-L <-> L-Alanine + L-Methionine  (cytosol)
   Genes: LH22_RS17970 or LH22_RS19030 or LH22_RS15020 or LH22_RS17565 or LH22_RS15430 or LH22_RS07675 or LH22_RS15430

148. aminopeptidase, EC 3.4.13.18
   H2O + Gly-Met <-> Glycine + L-Methionine  (cytosol)
   Genes: LH22_RS17970 or LH22_RS19030 or LH22_RS15020 or LH22_RS17565 or LH22_RS15430 or LH22_RS07675 or LH22_RS15430

149. Gly-Leu aminopeptidase, EC 3.4.11.2
   H2O + Gly-Leu <-> Glycine + L-Leucine  (cytosol)
   Genes: LH22_RS17970 or LH22_RS19030 or LH22_RS15020 or LH22_RS17565 or LH22_RS15430 or LH22_RS07675 or LH22_RS15430

150. methionyl aminopeptidase
   H2O + gly-asn-L <-> Glycine + L-Asparagine  (cytosol)
   Genes: LH22_RS17970 or LH22_RS19030 or LH22_RS15020 or LH22_RS17565 or LH22_RS15430 or LH22_RS07675 or LH22_RS15430

151. Methyltransferase, EC 2.1.1.-
   S-Adenosyl-L-methionine + Tetrahydropteroyltri-L-glutamate -> S-Adenosyl-homocysteine + H+ + 5-Methyltetrahydropteroyltri-L-glutamate  (cytosol)
   Genes: LH22_RS01330 and LH22_RS10635

152. NAD kinase (dTTP), EC 2.7.1.23
   NAD + TTP <-> NADP + H+ + dTDP  (cytosol)
   Genes: LH22_RS07475

153. palmitoyl-lipoteichoic acid synthesis (n=24), linked, N-acetylglucosamine substituted, EC 2.7.8.-
   24 UDP-N-acetylglucosamine + Palmitoyllipoteichoic acid (n=24), linked, unsubstituted <-> 24 UDP + Palmitoyllipoteichoic acid (n=24), linked, N-acetyl-D-glucosamine  (cytosol)
   Genes: LH22_RS01535

154. methionyl aminopeptidase
   H2O + gly-pro-L -> Glycine + L-Proline  (cytosol)
   Genes: LH22_RS17970 or LH22_RS19030 or LH22_RS15020 or LH22_RS17565 or LH22_RS15430 or LH22_RS07675 or LH22_RS15430

155. (S)-2-methylbutanoyl-CoA:oxygen 2,3-oxidoreductase, EC 1.3.99.2
   O2 + 2 2-Methylbutyryl-CoA <-> 2 H2O + 2 Tiglyl-CoA  (cytosol)
   Genes: LH22_RS17605

156. FACOAL150(anteiso), EC 6.2.1.3
   ATP + CoA + fa4 -> PPi + AMP + fa4coa  (cytosol)
   Genes: LH22_RS11185

157. pyruvate ferredoxin oxidoreductase, EC 1.2.7.1
   CO2 + Acetyl-CoA + H+ + Reducedferredoxin <-> CoA + Pyruvate + Oxidizedferredoxin  (cytosol)
   Genes: LH22_RS11965

158. 2-Acetolactate pyruvate-lyase (carboxylating), EC 2.2.1.6
   TPP + ALCTT <-> Pyruvate + 2-Hydroxyethyl-ThPP  (cytosol)
   Genes: LH22_RS03080 and LH22_RS18405 and LH22_RS03075 and LH22_RS18410

159. (S)-2-Aceto-2-hydroxybutanoate pyruvate-lyase (carboxylating), EC 2.2.1.6
   2-Oxobutyrate + 2-Hydroxyethyl-ThPP <-> TPP + 2-Aceto-2-hydroxybutanoate  (cytosol)
   Genes: LH22_RS18405 and LH22_RS03080 and LH22_RS03075 and LH22_RS18410

160. anteisopentadecanoyl-lipoteichoic acid synthesis (n=24), linked, N-acetylglucosamine substituted, EC 2.7.8.-
   24 UDP-N-acetylglucosamine + Anteisopentadecanoyllipoteichoic acid (n=24), linked, unsubstituted <-> 24 UDP + Anteisopentadecanoyllipoteichoic acid (n=24), linked, N-acetyl-D-glucosamine  (cytosol)
   Genes: LH22_RS01535

161. NCAIR synthetase and NCAIR mutase
   ATP + H2CO3 + AIR -> ADP + Phosphate + H+ + 5'-Phosphoribosyl-4-carboxy-5-aminoimidazole  (cytosol)
   Genes: LH22_RS16750 and LH22_RS16755

162. FMN-dependent monooxygenase (hexanesulfonate)
   O2 + FMNH2 + hexanesulfonate -> H2O + FMN + H+ + Sulfite + hexanal  (cytosol)
   Genes: LH22_RS08300 and LH22_RS15005

163. 14-methyl-trans-pentadec-2-enoyl-ACP:NAD+ oxidoreductase (A-specific), EC 1.3.1.0
   NADH + H+ + 14-methyl-trans-pentadec-2-enoyl-ACP -> NAD + 14-methyl-pentadecanoyl-ACP  (cytosol)
   Genes: LH22_RS11680

164. 4-amino-5-hydroxymethyl-2-methylpyrimidine synthetase
   H2O + AIR <-> 0.5 O2 + Phosphate + H+ + Glycolaldehyde + Toxopyrimidine  (cytosol)
   Genes: LH22_RS01105

165. Acetyl-CoA:carbon-dioxide ligase (ADP-forming), EC 6.4.1.2
   Acetyl-CoA + Carboxybiotin-carboxyl-carrier protein -> Malonyl-CoA + Holo-[carboxylase]  (cytosol)
   Genes: LH22_RS17885 and LH22_RS08600

166. 10-methyl-trans-undec-2-enoyl-ACP:NAD+ oxidoreductase (A-specific), EC 1.3.1.0
   NADH + H+ + 10-methyl-trans-undec-2-enoyl-ACP -> NAD + 10-methyl-undecanoyl-ACP  (cytosol)
   Genes: LH22_RS11680

167. 10-methyl-undecanoyl-ACP:malonyl-[acyl-carrier-protein] C-acyltransferase (decarboxylating), EC 2.3.1.0
   Malonyl-acyl-carrierprotein- + 10-methyl-undecanoyl-ACP -> CO2 + ACP + 12-methyl-3-oxo-tridecanoyl-ACP  (cytosol)
   Genes: LH22_RS14335 and LH22_RS14355 and LH22_RS05805

168. 12-methyl-3-oxo-tridecanoyl-ACP:NADP+ oxidoreductase, EC 1.1.1.0
   NADPH + H+ + 12-methyl-3-oxo-tridecanoyl-ACP <-> NADP + 12-methyl-3-hydroxy-tridecanoyl-ACP  (cytosol)
   Genes: LH22_RS14345 and LH22_RS00300 and LH22_RS13710

169. 6-methyl-trans-hept-2-enoyl-ACP:NAD+ oxidoreductase (A-specific), EC 1.3.1.0
   NADH + H+ + 6-methyl-trans-hept-2-enoyl-ACP -> NAD + 6-methyl-heptanoyl-ACP  (cytosol)
   Genes: LH22_RS11680

170. 6-methyl-heptanoyl-ACP:malonyl-[acyl-carrier-protein] C-acyltransferase (decarboxylating), EC 2.3.1.0
   Malonyl-acyl-carrierprotein- + 6-methyl-heptanoyl-ACP -> CO2 + ACP + 8-methyl-3-oxo-nonanoyl-ACP  (cytosol)
   Genes: LH22_RS14335 and LH22_RS14355 and LH22_RS05805

171. 8-methyl-3-oxo-nonanoyl-ACP:NADP+ oxidoreductase, EC 1.1.1.0
   NADPH + H+ + 8-methyl-3-oxo-nonanoyl-ACP <-> NADP + 8-methyl-3-hydroxy-nonanoyl-ACP  (cytosol)
   Genes: LH22_RS14345 and LH22_RS00300 and LH22_RS13710

172. guanylate kinase (GMP:dATP)
   H+ + dATP + GMP <-> GDP + dADP  (cytosol)
   Genes: LH22_RS10105 and LH22_RS02580

173. RNA transcription
   -> RNA transcription  (cytosol)
   Genes: LH22_RS19180 and LH22_RS02220 and LH22_RS01130 and LH22_RS01125 and LH22_RS07125 and LH22_RS05250 and LH22_RS04155 and LH22_RS05215 and LH22_RS08540 and LH22_RS07540

174. aldehyde dehydrogenase (aminoacetaldehyde, NAD)
   H2O + NAD + Aminoacetaldehyde -> NADH + Glycine + 2 H+  (cytosol)
   Genes: LH22_RS14005 and LH22_RS09980 and LH22_RS17115

175. aminopeptidase, EC 3.4.13.18
   H2O + Ala-Leu -> L-Alanine + L-Leucine  (cytosol)
   Genes: LH22_RS17970 or LH22_RS19030 or LH22_RS15020 or LH22_RS17565 or LH22_RS15430 or LH22_RS07675 or LH22_RS15430

176. FACOAL170(anteiso), EC 6.2.1.3
   ATP + CoA + fa12 -> PPi + AMP + fa12coa  (cytosol)
   Genes: LH22_RS11185

177. 2-octaprenyl-6-methoxyphenol hydroxylase
   O2 + 2-Octaprenyl-6-methoxyphenol -> H2O + 2-Octaprenyl-6-methoxy-1,4-benzoquinone  (cytosol)
   Genes: LH22_RS06295

178. Protein biosynthesis
   -> Protein biosynthesis  (cytosol)
   Genes: LH22_RS04190 and LH22_RS04135 and LH22_RS07130 and LH22_RS17870 and LH22_RS05225 and LH22_RS04120 and LH22_RS07045 and LH22_RS13565 and LH22_RS13575 and LH22_RS09155 and LH22_RS19160 and LH22_RS19460 and LH22_RS04085 and LH22_RS18560 and LH22_RS16395 and LH22_RS16925 and LH22_RS03995 and LH22_RS10820 and LH22_RS03820 and LH22_RS04115 and LH22_RS04160 and LH22_RS04570 and LH22_RS13585 and LH22_RS04025 and LH22_RS04095 and LH22_RS04030 and LH22_RS16735 and LH22_RS04080 and LH22_RS04105 and LH22_RS04060 and LH22_RS04090 and LH22_RS15170 and LH22_RS01145 and LH22_RS19465 and LH22_RS15030 and LH22_RS18570 and LH22_RS04065 and LH22_RS02935 and LH22_RS06370 and LH22_RS04145 and LH22_RS10865 and LH22_RS07725 and LH22_RS20355 and LH22_RS04070 and LH22_RS01935 and LH22_RS04580 and LH22_RS04075 and LH22_RS19320 and LH22_RS13560 and LH22_RS02695 and LH22_RS13305 and LH22_RS19325 and LH22_RS08260 and LH22_RS02690 and LH22_RS04125 and LH22_RS04055 and LH22_RS04040 and LH22_RS04585 and LH22_RS13570 and LH22_RS19040 and LH22_RS01940 and LH22_RS04035 and LH22_RS01135 and LH22_RS04110 and LH22_RS19985 and LH22_RS04140 and LH22_RS04050 and LH22_RS04150 and LH22_RS04045 and LH22_RS04100 and LH22_RS01140 and LH22_RS14365 and LH22_RS04000 and LH22_RS17965 and LH22_RS07115

179. dTDP-4-amino-4,6-dideoxy-D-glucose acetyltransferase
   Acetyl-CoA + dTDP-4-amino-4,6-dideoxy-D-glucose -> CoA + H+ + dTDP-4-acetamido-4,6-dideoxy-D-galactose  (cytosol)
   Genes: LH22_RS01505

180. Adenosine 3',5'-bisphosphate 3'-phosphohydrolase, EC 3.1.3.7
   H2O + Adenosine 3-5-bisphosphate -> Phosphate + AMP  (cytosol)
   Genes: LH22_RS04615

181. FMNH2-dependent monooxygenase (butanesulfonate), EC 1.14.14.5
   O2 + FMNH2 + butanesulfonate -> H2O + FMN + H+ + Sulfite + Butanal  (cytosol)
   Genes: LH22_RS08300 and LH22_RS15005

182. 2-Acetolactate methylmutase, EC 5.4.99.3
   ALCTT <-> 2-Oxo-3-hydroxyisovalerate  (cytosol)
   Genes: LH22_RS03105

183. 3-Oxooctodecanoyl-ACP:malonyl-[acyl-carrier-protein] C-acyltransferase (decarboxylating), EC 2.3.1.0
   hexadecanoyl-acp + Malonyl-acyl-carrierprotein- -> CO2 + ACP + 3-Oxooctodecanoyl-ACP  (cytosol)
   Genes: LH22_RS05805 and LH22_RS14355 and LH22_RS14335

184. 3-Hydroxyoctodecanoyl-ACP:NADP+ oxidoreductase, EC 1.1.1.0
   NADPH + H+ + 3-Oxooctodecanoyl-ACP <-> NADP + 3-Hydroxyoctodecanoyl-ACP  (cytosol)
   Genes: LH22_RS14345 and LH22_RS00300 and LH22_RS13710

185. isopentadecanoyl-lipoteichoic acid synthesis (n=24), linked, N-acetylglucosamine substituted, EC 2.7.8.-
   24 UDP-N-acetylglucosamine + Isopentadecanoyllipoteichoic acid (n=24), linked, unsubstituted <-> 24 UDP + Isopentadecanoyllipoteichoic acid (n=24), linked, N-acetyl-D-glucosamine  (cytosol)
   Genes: LH22_RS01535

186. rxn04132
   H2O + 5-Hydroxyisourate -> CO2 + H+ + (R)-Allantoin  (cytosol)

187. D-mannose-6-phosphate aldose-ketose-isomerase, EC 5.3.1.8
   D-mannose-6-phosphate <-> D-fructose-6-phosphate  (cytosol)
   Genes: LH22_RS13105

188. D-glucose-6-phosphate aldose-ketose-isomerase, EC 5.3.1.9
   D-glucose-6-phosphate <-> D-fructose-6-phosphate  (cytosol)
   Genes: LH22_RS00985

189. ATP:5-dehydro-2-deoxy-D-gluconate 6-phosphotransferase
   ATP + DKH <-> ADP + H+ + DKHP  (cytosol)
   Genes: LH22_RS03635 and LH22_RS03625

190. isoheptadecanoyl-lipoteichoic acid synthesis (n=24), linked, N-acetylglucosamine substituted, EC 2.7.8.-
   24 UDP-N-acetylglucosamine + Isoheptadecanoyllipoteichoic acid (n=24), linked, unsubstituted <-> 24 UDP + Isoheptadecanoyllipoteichoic acid (n=24), linked, N-acetyl-D-glucosamine  (cytosol)
   Genes: LH22_RS01535

191. FACOAL140(ISO), EC 6.2.1.3
   ATP + CoA + fa1 -> PPi + AMP + fa1coa  (cytosol)
   Genes: LH22_RS11185

192. 4-methyl-trans-pent-2-enoyl-ACP:NAD+ oxidoreductase (A-specific), EC 1.3.1.0
   NADH + H+ + 4-methyl-trans-pent-2-enoyl-ACP -> NAD + 4-methyl-pentanoyl-ACP  (cytosol)
   Genes: LH22_RS11680

193. 4-methyl-pentanoyl-ACP:malonyl-[acyl-carrier-protein] C-acyltransferase (decarboxylating), EC 2.3.1.0
   Malonyl-acyl-carrierprotein- + 4-methyl-pentanoyl-ACP -> CO2 + ACP + 6-methyl-3-oxo-heptanoyl-ACP  (cytosol)
   Genes: LH22_RS14335 and LH22_RS14355 and LH22_RS05805

194. 6-methyl-3-oxo-heptanoyl-ACP:NADP+ oxidoreductase, EC 1.1.1.0
   NADPH + H+ + 6-methyl-3-oxo-heptanoyl-ACP <-> NADP + 6-methyl-3-hydroxy-heptanoyl-ACP  (cytosol)
   Genes: LH22_RS14345 and LH22_RS00300 and LH22_RS13710

195. 12-methyl-trans-tridec-2-enoyl-ACP:NAD+ oxidoreductase (A-specific), EC 1.3.1.0
   NADH + H+ + 12-methyl-trans-tridec-2-enoyl-ACP -> NAD + 12-methyl-tridecanoyl-ACP  (cytosol)
   Genes: LH22_RS11680

196. 12-methyl-tridecanoyl-ACP:malonyl-[acyl-carrier-protein] C-acyltransferase (decarboxylating), EC 2.3.1.0
   Malonyl-acyl-carrierprotein- + 12-methyl-tridecanoyl-ACP -> CO2 + ACP + 14-methyl-3-oxo-pentadecanoyl-ACP  (cytosol)
   Genes: LH22_RS14335 and LH22_RS14355 and LH22_RS05805

197. 14-methyl-3-oxo-pentadecanoyl-ACP:NADP+ oxidoreductase, EC 1.1.1.0
   NADPH + H+ + 14-methyl-3-oxo-pentadecanoyl-ACP <-> NADP + 14-methyl-3-hydroxy-pentadecanoyl-ACP  (cytosol)
   Genes: LH22_RS14345 and LH22_RS00300 and LH22_RS13710

198. Glycerone phosphate phosphohydrolase (alkaline optimum), EC 3.1.3.1, 3.1.3.2
   H2O + Glycerone-phosphate -> Phosphate + Glycerone  (cytosol)
   Genes: LH22_RS10585

199. glycerol-3-phosphate: acyl-coa acyltransferase (16:0), EC 2.3.1.15
   H+ + Glycerol-3-phosphate + Palmitoyl-CoA -> CoA + 1-hexadecanoyl-sn-glycerol 3-phosphate  (cytosol)
   Genes: LH22_RS00735 or (LH22_RS05235 and LH22_RS14360)

200. palmitoyl-1-acylglycerol-3-phosphate O-acyltransferase, EC 2.3.1.51
   Palmitoyl-CoA + 1-hexadecanoyl-sn-glycerol 3-phosphate -> CoA + 1,2-dihexadecanoyl-sn-glycerol 3-phosphate  (cytosol)
   Genes: LH22_RS05390

201. FACOAL170(ISO), EC 6.2.1.3
   ATP + CoA + fa11 -> PPi + AMP + fa11coa  (cytosol)
   Genes: LH22_RS11185

202. stearoyl-lipoteichoic acid synthesis (n=24), linked, N-acetylglucosamine substituted, EC 2.7.8.-
   24 UDP-N-acetylglucosamine + Stearoyllipoteichoic acid (n=24), linked, unsubstituted <-> 24 UDP + Stearoyllipoteichoic acid (n=24), linked, N-acetyl-D-glucosamine  (cytosol)
   Genes: LH22_RS01535

203. FACOAL150(ISO), EC 6.2.1.3
   ATP + CoA + fa3 -> PPi + AMP + fa3coa  (cytosol)
   Genes: LH22_RS11185

204. Dihydrolipoamide:NAD+ oxidoreductase, EC 1.8.1.4
   NAD + Dihydrolipoamide <-> NADH + H+ + Lipoamide  (cytosol)
   Genes: LH22_RS18220

205. isohexadecanoyl-lipoteichoic acid synthesis (n=24), linked, N-acetylglucosamine substituted, EC 2.7.8.-
   24 UDP-N-acetylglucosamine + Isohexadecanoyllipoteichoic acid (n=24), linked, unsubstituted <-> 24 UDP + Isohexadecanoyllipoteichoic acid (n=24), linked, N-acetyl-D-glucosamine  (cytosol)
   Genes: LH22_RS01535

206. 6-phospho-beta-D-glucosyl-(1->4)-D-glucose 6-phosphoglucohydrolase, EC 3.2.1.86
   H2O + cellobiose 6-phoshate -> D-Glucose + D-glucose-6-phosphate  (cytosol)
   Genes: LH22_RS10630 and LH22_RS10625 and LH22_RS05640

207. 8-methyl-trans-non-2-enoyl-ACP:NAD+ oxidoreductase (A-specific), EC 1.3.1.0
   NADH + H+ + 8-methyl-trans-non-2-enoyl-ACP -> NAD + 8-methyl-nonanoyl-ACP  (cytosol)
   Genes: LH22_RS11680

208. 8-methyl-nonanoyl-ACP:malonyl-[acyl-carrier-protein] C-acyltransferase (decarboxylating), EC 2.3.1.0
   Malonyl-acyl-carrierprotein- + 8-methyl-nonanoyl-ACP -> CO2 + ACP + 10-methyl-3-oxo-undecanoyl-ACP  (cytosol)
   Genes: LH22_RS14335 and LH22_RS14355 and LH22_RS05805

209. 10-methyl-3-oxo-undecanoyl-ACP:NADP+ oxidoreductase, EC 1.1.1.0
   NADPH + H+ + 10-methyl-3-oxo-undecanoyl-ACP <-> NADP + 10-methyl-3-hydroxy-undecanoyl-ACP  (cytosol)
   Genes: LH22_RS13710 and LH22_RS00300 and LH22_RS14345

210. 1,4-alpha-glucan-branching enzyme
   Phosphate + Glycogen <-> Glucose-1-phosphate + glycogen(n-1)  (cytosol)
   Genes: LH22_RS03675 or LH22_RS00940

211. rxn04133
   H2O + 5-Hydroxyisourate -> CO2 + H+ + Allantoin  (cytosol)

212. myristoyl-lipoteichoic acid synthesis (n=24), linked, N-acetylglucosamine substituted, EC 2.7.8.-
   24 UDP-N-acetylglucosamine + Myristoyllipoteichoic acid (n=24), linked, unsubstituted <-> 24 UDP + Myristoyllipoteichoic acid (n=24), linked, N-acetyl-D-glucosamine  (cytosol)
   Genes: LH22_RS01535

213. protein-dithiol:NADP+ oxidoreductase, EC 1.8.1.8
   NADP + Protein dithiol <-> NADPH + H+ + Protein disulfide  (cytosol)
   Genes: LH22_RS19545

214. Cystathionine L-homocysteine-lyase (deaminating), EC 4.4.1.8
   H2O + Cystathionine -> NH3 + Pyruvate + Homocysteine  (cytosol)
   Genes: LH22_RS05415

215. trans-Octodec-2-enoyl-ACP:NAD+ oxidoreductase (A-specific), EC 1.3.1.0
   NADH + H+ + trans-Octodec-2-enoyl-ACP -> NAD + Octodecanoyl-ACP  (cytosol)
   Genes: LH22_RS11680

216. 2-Methylpropanoyl-CoA:oxygen 2,3-oxidoreductase, EC 1.3.99.2
   O2 + 2 Isobutyryl-CoA -> 2 H2O + 2 Methacrylyl-CoA  (cytosol)
   Genes: LH22_RS17605

217. isotetradecanoyl-lipoteichoic acid synthesis (n=24), linked, N-acetylglucosamine substituted, EC 2.7.8.-
   24 UDP-N-acetylglucosamine + Isotetradecanoyllipoteichoic acid (n=24), linked, unsubstituted <-> 24 UDP + Isotetradecanoyllipoteichoic acid (n=24), linked, N-acetyl-D-glucosamine  (cytosol)
   Genes: LH22_RS01535

218. menaquinone biosynthesis protein-related, EC 2.5.1.64, 4.1.1.71, 4.1.3.-
   2-Oxoglutarate + H+ + Isochorismate -> CO2 + Pyruvate + SHCHC  (cytosol)

219. peptide-methionine:thioredoxin-disulfide S-oxidoreductase, EC 1.8.4.12
   H2O + trdox + Peptide-L-methionine <-> trdrd + Peptide-L-methionine (R)-S-oxide  (cytosol)
   Genes: LH22_RS11300

220. hydrogen peroxide reductase (thioredoxin), EC 1.11.1.-
   H2O2 + trdrd -> 2 H2O + trdox  (cytosol)
   Genes: LH22_RS01545